Glutathione metabolism in Escherichia coli DEC12E
Subsystem of AGORA2 Escherichia coli DEC12E, a genome-scale metabolic model of Escherichia coli DEC12E, version 2.01. It holds 11 reactions and 24 genes.

1. Alanyl Aminopeptidase (Cys-Gly), EC 3.4.11.1, 3.4.11.2, 3.4.11.23, 3.4.13.-, 3.4.13.18
   L-cysteinylglycine + H2O -> L-cysteine + Glycine  (cytosol)
   Genes: (BE06_RS01445 or WP_001018194.1) or BE06_RS25555 or BE06_RS14740 or BE06_RS04465 or BE06_RS08210 or BE06_RS03920 or (WP_000133579.1 or BE06_RS15425) or (BE06_RS03920 or BE06_RS00230)

2. Gamma-Glutamylcysteine Synthetase, EC 6.3.2.2
   ATP + L-cysteine + L-glutamate -> ADP + gamma-L-Glutamyl-L-cysteine + H+ + phosphate  (cytosol)
   Genes: WP_001130618.1 or BE06_RS16140 or WP_000611804.1

3. Glutathione Synthetase, EC 6.3.2.3
   ATP + gamma-L-Glutamyl-L-cysteine + Glycine -> ADP + Reduced glutathione + H+ + phosphate  (cytosol)
   Genes: BE06_RS17740 or WP_000593273.1

4. Glutathione: 15-HPETE oxidoreductase
   15(S)-HPETE(1-) + 2 Reduced glutathione <-> Oxidized glutathione + H2O + (15S)-15-Hydroxy-5,8,11-cis-13-trans-eicosatetraenoate  (cytosol)
   Genes: WP_001154187.1 or BE06_RS10500

5. glutathione disulfide reductase, EC 1.8.1.7
   2 Reduced glutathione + NADP+ <-> Oxidized glutathione + H+ + NADPH  (cytosol)
   Genes: WP_000160808.1 or BE06_RS20865

6. Glutathione Peroxidase, EC 1.11.1.9
   2 Reduced glutathione + Hydrogen peroxide -> Oxidized glutathione + 2 H2O  (cytosol)
   Genes: (BE06_RS10500 or WP_001154187.1) or (BE06_RS10500 or WP_001154187.1)

7. 5-Oxoproline Amidohydrolase (ATP-Hydrolysing) (Ir), EC 3.5.2.9
   5-oxoprolinate + ATP + 2 H2O -> ADP + L-glutamate + H+ + phosphate  (cytosol)
   Genes: WP_000105566.1 or BE06_RS17685

8. (5-Glutamyl)-peptide:amino-acid 5-glutamyltransferase, EC 2.3.2.2
   L-3-Cyanoalanine + L-glutamate + H+ <-> gamma-Glutamyl-beta-cyanoalanine + H2O  (cytosol)
   Genes: WP_000595086.1 or BE06_RS20550

9. (5-Glutamyl)-peptide:amino-acid 5-glutamyltransferase, EC 2.3.2.2
   L-3-Cyanoalanine + L-glutamate + 2 H+ -> gamma-Glutamyl-3-aminopropiononitrile + CO2 + H2O  (cytosol)
   Genes: BE06_RS20550 or WP_000595086.1

10. Gamma-glutamyltransferase, EC 2.3.2.2
   L-cysteinylglycine + L-glutamate -> Reduced glutathione + H2O  (cytosol)
   Genes: BE06_RS20550 or WP_000595086.1

11. trypanothione:hydroperoxide oxidoreductase
   N1,N8-Bis(glutathionyl)spermidine + Hydroperoxide <-> H2O + ROH + Trypanothione disulfide  (cytosol)
   Genes: WP_001068682.1